One subsystem of AGORA2 Acinetobacter calcoaceticus subsp anitratus XM1570, a genome-scale metabolic model of Acinetobacter calcoaceticus subsp anitratus XM1570, version 2.01: 40 reactions and 73 genes.

1. cis-4-Hydroxy-D-proline:oxygen oxidoreductase (deaminating), EC 1.4.3.3
   cis-4-Hydroxy-D-proline + O2 -> 1-Pyrroline-4-hydroxy-2-carboxylate + Hydrogen peroxide + H+  (cytosol)
   Genes: WP_005803113.1

2. 1-Pyrroline-4-hydroxy-2-carboxylate aminohydrolase (decyclizing), EC 3.5.4.22
   1-Pyrroline-4-hydroxy-2-carboxylate + H2O + H+ <-> 2,5-Dioxopentanoate + Ammonium  (cytosol)
   Genes: WP_017481193.1 or B855_RS14370

3. 5-deoxyadenosine nuclosidase
   5-Deoxyadenosine + H2O -> 5-deoxyribose + Adenine  (cytosol)

4. acetylglutamate kinase, EC 2.7.2.8
   N-acetyl-L-glutamate(2-) + ATP -> N-acetyl-L-gamma-glutamyl phosphate(3-) + ADP  (cytosol)
   Genes: 1235833.3.1245_19_1.peg

5. acetylornithine transaminase, EC 2.6.1.11
   N(2)-acetyl-L-ornithine + 2-Oxoglutarate <-> 2-acetamido-5-oxopentanoate + L-glutamate  (cytosol)
   Genes: 1235833.3.888_7.peg

6. glutamate 5-kinase, EC 2.7.2.11
   ATP + L-glutamate -> ADP + L-Glutamate 5-phosphate  (cytosol)
   Genes: 1235833.3.193.peg

7. Glutamate-5-semialdehyde dehydrogenase, reversible, EC 1.2.1.41
   L-Glutamate 5-phosphate + H+ + NADPH <-> L-Glutamate 5-semialdehyde + NADP+ + phosphate  (cytosol)
   Genes: 1235833.3.2906.peg

8. L-Ornithine:2-oxo-acid aminotransferase
   2-Oxocarboxylate + Ornithine <-> L-Glutamate 5-semialdehyde + H+ + L-2-Amino acid  (cytosol)
   Genes: WP_025468456.1

9. L-ornithine:2-oxoglutarate aminotransferase
   2-Oxoglutarate + Ornithine <-> 3,4-Dihydro-2H-Pyrrole-2-carboxylate + L-glutamate + H2O + H+  (cytosol)
   Genes: WP_025468456.1

10. Adenosylmethionine Decarboxylase, EC 4.1.1.50
   S-Adenosyl-L-methionine + H+ -> S-Adenosylmethioninamine + CO2  (cytosol)

11. L-Arginine:glycine amidinotransferase
   4-Aminobutanoate + L-arginine <-> 4-Guanidinobutanoate + Ornithine  (cytosol)
   Genes: B855_RS02425 or B855_RS04530 or WP_017480912.1

12. ornithine cyclodeaminase, EC 4.3.1.12
   Ornithine -> Ammonium + L-proline  (cytosol)
   Genes: 1235833.3.780.peg

13. L-ProlineNADP+ 5-oxidoreductase, EC 1.5.1.2
   NADP+ + L-proline <-> 1-Pyrroline-5-carboxylate + 2 H+ + NADPH  (cytosol)
   Genes: B855_RS09910 or WP_002117264.1 or WP_017403101.1 or B855_RS19100

14. L-ProlineNAD+ 5-Oxidoreductase, EC 1.5.1.2, 1.5.99.8
   NAD+ + L-proline -> 1-Pyrroline-5-carboxylate + 2 H+ + NADH  (cytosol)
   Genes: B855_RS09910 or WP_002117264.1 or B855_RS19100 or WP_017403101.1

15. Proline Dehydrogenase, EC 1.5.-.-, 1.5.99.8
   FAD + L-proline -> 1-Pyrroline-5-carboxylate + FADH2 + H+  (cytosol)
   Genes: B855_RS18200

16. ornithine transaminase, EC 2.6.1.13
   2-Oxoglutarate + Ornithine -> L-Glutamate 5-semialdehyde + L-glutamate  (cytosol)
   Genes: WP_025468456.1

17. Arginine deiminase, EC 3.5.3.6
   L-arginine + H2O -> L-citrulline + Ammonium  (cytosol)

18. arginine decarboxylase, EC 4.1.1.19
   L-arginine + H+ -> agmatinium(2+) + CO2  (cytosol)
   Genes: WP_017480701.1 or B855_RS02690

19. Arginine racemase
   L-arginine <-> D-arginine  (cytosol)
   Genes: B855_RS17150 or B855_RS14790

20. Arginine succinyltransferase, EC 2.3.1.109
   L-arginine + Succinyl-CoA -> CoA + H+ + N2-Succinyl-L-arginine  (cytosol)
   Genes: WP_002116871.1 or B855_RS12315 or WP_002120521.1 or B855_RS09145

21. Succinylarginine dihydrolase, EC 2.6.1.69
   2 H2O + 2 H+ + N2-Succinyl-L-arginine -> CO2 + 2 Ammonium + N2-Succinyl-L-ornithine  (cytosol)
   Genes: B855_RS12305 or WP_017481696.1

22. Succinylornithine transaminase, EC 2.6.1.81
   2-Oxoglutarate + N2-Succinyl-L-ornithine -> L-glutamate + N2-Succinyl-L-glutamate 5-semialdehyde  (cytosol)
   Genes: B855_RS12320 or B855_RS09140

23. Succinylglutamic semialdehyde dehydrogenase, EC 1.2.1.71
   H2O + NAD+ + N2-Succinyl-L-glutamate 5-semialdehyde -> 2 H+ + NADH + N2-Succinyl-L-glutamate  (cytosol)
   Genes: B855_RS12310

24. Succinylglutamate desuccinylase, EC 3.5.1.96
   H2O + N2-Succinyl-L-glutamate -> L-glutamate + Succinate  (cytosol)
   Genes: (B855_RS12300 or WP_017481695.1) or (B855_RS12300 or WP_017481695.1)

25. Carbamate kinase, EC 2.7.2.2
   ATP + CO2 + Ammonium <-> ADP + Carbamoyl phosphate + 2 H+  (cytosol)

26. N-acetylornithine carbamoyltransferase, EC 2.1.3.9
   N(2)-acetyl-L-ornithine + Carbamoyl phosphate -> N-Acetyl-L-citrulline + phosphate  (cytosol)
   Genes: B855_RS18240 or WP_005802992.1 or WP_005069597.1

27. Creatinine iminohydrolase
   creatinine + H2O + H+ <-> N-Methylhydantoin + Ammonium  (cytosol)
   Genes: B855_RS13730 or WP_002116908.1 or B855_RS12175

28. Diamine oxidase
   1,5-Diaminopentane + H2O + O2 -> 5-Aminopentanal + Hydrogen peroxide + Ammonium  (cytosol)
   Genes: WP_050557583.1

29. L-Erythro-4-Hydroxyglutamate:2-Oxoglutarate Aminotransferase, EC 2.6.1.1
   2-Oxoglutarate + erythro-4-hydroxy-L-glutamate(1-) -> 4-hydroxy-2-oxoglutarate(2-) + L-glutamate  (cytosol)
   Genes: B855_RS13635 or B855_RS14335 or B855_RS18500 or B855_RS11510 or B855_RS14065 or B855_RS10650 or B855_RS01685 or B855_RS11265 or WP_002118408.1

30. 2-dehydro-3-deoxy-phosphogluconate aldolase, EC 4.1.2.14
   4-hydroxy-2-oxoglutarate(2-) <-> glyoxylate + Pyruvate  (cytosol)
   Genes: (B855_RS15710 and B855_RS15710) or B855_RS15710

31. gamma-glutamyl-gamma aminobutyric acid dehydrogenase, EC 1.2.1.-
   gamma-glutamyl-gamma-butyraldehyde + H2O + NADP+ <-> gamma-glutamyl-gamma aminobutyric acid + 2 H+ + NADPH  (cytosol)
   Genes: WP_016142294.1 or B855_RS15415

32. Gamma-glutamyl-gamma aminobutyric acid dehydrogenase, NAD, EC 1.2.1.-
   gamma-glutamyl-gamma-butyraldehyde + H2O + NAD+ <-> gamma-glutamyl-gamma aminobutyric acid + 2 H+ + NADH  (cytosol)
   Genes: B855_RS15415 or WP_016142294.1

33. S-Adenosyl-L-methionine:[myelin-basic-protein]-arginine N-omega methyltransferase
   S-Adenosyl-L-methionine + [Myeline basic protein] L-arginine <-> S-Adenosyl-L-homocysteine + H+ + [Myeline basic protein] N(omega)-methyl-L-arginine  (cytosol)
   Genes: WP_005802991.1

34. N-Methylputrescine Hydrolase
   H2O + N-methylputrescinium(2+) + O2 -> 4-Methylaminobutanal + Hydrogen peroxide + Ammonium  (cytosol)
   Genes: WP_050557583.1

35. methylthioadenosine nucleosidase, EC 3.2.2.16
   5-Methylthioadenosine + H2O -> 5-Methylthio-D-ribose + Adenine  (cytosol)
   Genes: (B855_RS18995 or B855_RS07560) and (B855_RS18995 or B855_RS07560)

36. Proline dehydrogenase (trans-4-Hydroxy-L-proline), EC 1.5.99.8
   trans-4-hydroxy-L-proline + FAD <-> L-1-Pyrroline-3-hydroxy-5-carboxylate + FADH2 + H+  (cytosol)
   Genes: B855_RS18200

37. Spermidine:putrescine 4-aminobutyltransferase
   Putrescine + Spermidine <-> trimethylenediaminium + Homospermidine  (cytosol)
   Genes: WP_017481748.1

38. Urea:carbon-dioxide ligase (ADP-forming), irreversible
   ATP + Bicarbonate + Urea -> ADP + Allophanate + H+ + phosphate  (cytosol)
   Genes: WP_017481480.1 or B855_RS10520 or WP_017481481.1 or WP_000217380.1

39. allophanate hydrolase, EC 3.5.1.54
   Allophanate + H2O + 3 H+ -> 2 CO2 + 2 Ammonium  (cytosol)
   Genes: (WP_017481487.1 or WP_017481471.1 or B855_RS10565) or (B855_RS10430 and B855_RS10430)

40. urease, EC 3.5.1.5
   H2O + 2 H+ + Urea -> CO2 + 2 Ammonium  (cytosol)
   Genes: (B855_RS08770 and B855_RS08755 and B855_RS08760) or ((WP_005802931.1 or B855_RS08775) and (B855_RS08750 or WP_005802940.1) and (B855_RS08785 or ureG) and B855_RS08780)

Genes: WP_017481193.1, B855_RS14370, WP_005803113.1, 1235833.3.1245_19_1.peg, B855_RS18240, WP_005802992.1, WP_005069597.1, 1235833.3.888_7.peg, WP_017481487.1, WP_017481471.1, B855_RS10565, B855_RS10430, B855_RS02425, B855_RS04530, WP_017480912.1, WP_017480701.1, B855_RS02690, B855_RS17150, B855_RS14790, WP_002116871.1, B855_RS12315, WP_002120521.1, B855_RS09145, B855_RS13730, WP_002116908.1, B855_RS12175, WP_050557583.1, B855_RS15710, B855_RS13635, B855_RS14335, B855_RS18500, B855_RS11510, B855_RS14065, B855_RS10650, B855_RS01685, B855_RS11265, WP_002118408.1, 1235833.3.2906.peg, WP_016142294.1, B855_RS15415, 1235833.3.193.peg, WP_005802991.1, B855_RS18995, B855_RS07560, WP_025468456.1, 1235833.3.780.peg, B855_RS09910, WP_002117264.1, WP_017403101.1, B855_RS19100, B855_RS18200, WP_017481748.1, B855_RS12305, WP_017481696.1, B855_RS12300, WP_017481695.1, B855_RS12310, B855_RS12320, B855_RS09140, WP_017481480.1, B855_RS10520, WP_017481481.1, WP_000217380.1, B855_RS08770, B855_RS08755, B855_RS08760, WP_005802931.1, B855_RS08775, B855_RS08750, WP_005802940.1, B855_RS08785, ureG, B855_RS08780

Subsystem: Arginine and proline metabolism